HOT1A3_2OrMore_nogap_model_SEED_model (wosnat/HOT1A3-model): Methane metabolism
Organism: an organism or community that the file does not name
6 reactions and 5 genes.
The model file names no subsystems; reactions are grouped by the subsystem or pathway that their identifiers have in BiGG, VMH, KEGG or MetaCyc, so a group may be only a fragment of its pathway.

1. ATP:D-fructose-6-phosphate 1-phosphotransferase (rxn00545_c0), EC 2.7.1.11
   ATP + D-fructose-6-phosphate → ADP + H+ + D-fructose-1,6-bisphosphate  (cytosol_0)
   Genes: ACZ81_RS10020

2. D-Fructose-1,6-bisphosphate 1-phosphohydrolase (rxn00549_c0), EC 3.1.3.11
   H2O + D-fructose-1,6-bisphosphate → Phosphate + D-fructose-6-phosphate  (cytosol_0)
   Genes: ACZ81_RS00890

3. D fructose 1 6 bisphosphate D glyceraldehyde 3 phosphate lyase glycerone phosphate forming (rxn00786_c0), EC 4.1.2.13
   D-fructose-1,6-bisphosphate ⇌ Glycerone-phosphate + Glyceraldehyde3-phosphate  (cytosol_0)
   Genes: ACZ81_RS03955

4. S-(hydroxymethyl)glutathione dehydrogenase (rxn04792_c0), EC 1.-.-.-, 1.1.1.284
   NAD + S-(Hydroxymethyl)glutathione ⇌ NADH + H+ + S-Formylglutathione  (cytosol_0)
   Genes: ACZ81_RS15075

5. S-Formylglutathione hydrolase (rxn00377_c0), EC 3.1.2.12
   H2O + S-Formylglutathione ⇌ GSH + Formate + H+  (cytosol_0)
   Genes: ACZ81_RS16350

6. S-(hydroxymethyl)glutathione synthase (rxn04791_c0), EC 4.4.1.22
   GSH + Formaldehyde ⇌ S-(Hydroxymethyl)glutathione  (cytosol_0)
   Genes: unknown gene

Genes: ACZ81_RS10020, ACZ81_RS00890, ACZ81_RS03955, ACZ81_RS15075, ACZ81_RS16350